166488Maize_C4GEM_vs1.0 (rtsantos3/RiceMM): Pyrimidine metabolism
Organism: an organism or community that the file does not name
36 reactions.
The model file names no subsystems; reactions are grouped by the subsystem or pathway that their identifiers have in BiGG, VMH, KEGG or MetaCyc, so a group may be only a fragment of its pathway.

1. nucleoside diphosphate kinase 1 (NDK1)
   ATP_c + UDP ⇌ ADP_c + UTP  (cytosol )

2. nucleoside diphosphate kinase 1 (NDK1)
   ATP_c + CDP ⇌ ADP_c + CTP  (cytosol )

3. nucleoside diphosphate kinase 1 (NDK1)
   ATP_c + dTDP ⇌ ADP_c + dTTP  (cytosol )

4. thymidylate kinase - like protein
   ATP_c + dTMP ⇌ ADP_c + dTDP  (cytosol )

5. thymidylate kinase - like protein
   ATP_c + dUMP ⇌ ADP_c + dUDP  (cytosol )

6. nucleoside diphosphate kinase 1 (NDK1)
   ATP_c + dCDP ⇌ ADP_c + dCTP  (cytosol )

7. nucleoside diphosphate kinase 1 (NDK1)
   ATP_c + dUDP ⇌ ADP_c + dUTP  (cytosol )

8. deoxyuridine 5'-triphosphate nucleotidohydrolase family
   dUTP + H2O_c → dUMP + Pyrophosphate_c  (cytosol )

9. uracil phosphoribosyltransferase, putative / UMP pyrophosphorylase, putative / UPRTase, putative
   UMP + Pyrophosphate_c ⇌ Uracil + 5-Phospho-alpha-D-ribose 1-diphosphate  (cytosol )

10. uridine 5'-monophosphate synthase / UMP synthase (PYRE-F) (UMPS)
   Orotidine 5'-phosphate + Pyrophosphate_c ⇌ Orotate + 5-Phospho-alpha-D-ribose 1-diphosphate  (cytosol )

11. dihydroorotate dehydrogenase precursor (dihydroorotate oxidase) (sp|P32746)
   (S)-Dihydroorotate + Oxygen_c ⇌ Orotate + H2O2  (cytosol )

12. tRNA pseudouridine synthase family protein
   Uracil + D-Ribose 5-phosphate ⇌ Pseudouridine 5'-phosphate + H2O_c  (cytosol )

13. acid phosphatase survival protein SurE, putative
   CMP + H2O_c → Cytidine + Orthophosphate_c  (cytosol )

14. cytidine deaminase (CDD) / cytidine aminohydrolase
   Cytidine + H2O_c → Uridine + NH3_c  (cytosol )

15. CTP synthase, putative / UTP--ammonia ligase, putative
   ATP_c + UTP + NH3_c → ADP_c + Orthophosphate_c + CTP  (cytosol )

16. beta-ureidopropionase
   3-Ureidopropionate + H2O_c ⇌ beta-Alanine + CO2_c + NH3_c  (cytosol )

17. CTP synthase, putative / UTP--ammonia ligase, putative
   ATP_c + UTP + L-Glutamine_c + H2O_c → ADP_c + Orthophosphate_c + CTP + L-Glutamate_c  (cytosol )

18. carbamoyl-phosphate synthase family protein
   2 ATP_c + L-Glutamine_c + HCO3- + H2O_c → 2 ADP_c + Orthophosphate_c + L-Glutamate_c + Carbamoyl phosphate  (cytosol )

19. aspartate carabmoyltransferase, chloroplast / aspartate transcarbamylase / ATCase (PYRB)
   Carbamoyl phosphate + L-Aspartate_c → Orthophosphate_c + N-Carbamoyl-L-aspartate  (cytosol )

20. amidohydrolase family protein
   (S)-Dihydroorotate + H2O_c ⇌ N-Carbamoyl-L-aspartate  (cytosol )

21. acid phosphatase survival protein SurE, putative
   UMP + H2O_c → Uridine + Orthophosphate_c  (cytosol )

22. acid phosphatase survival protein SurE, putative
   dTMP + H2O_c → Thymidine + Orthophosphate_c  (cytosol )

23. thymidine kinase, putative
   ATP_c + Thymidine → ADP_c + dTMP  (cytosol )

24. bifunctional dihydrofolate reductase-thymidylate synthase 1 / DHFR-TS (THY-1)
   dUMP + 5,10-Methylenetetrahydrofolate ⇌ Dihydrofolate + dTMP  (cytosol )

25. cytidine/deoxycytidylate deaminase family protein
   dCMP + H2O_c → dUMP + NH3_c  (cytosol )

26. acid phosphatase survival protein SurE, putative
   dCMP + H2O_c → Deoxycytidine + Orthophosphate_c  (cytosol )

27. cytidine deaminase (CDD) / cytidine aminohydrolase
   Deoxycytidine + H2O_c → Deoxyuridine + NH3_c  (cytosol )

28. thymidine kinase, putative
   ATP_c + Deoxyuridine → ADP_c + dUMP  (cytosol )

29. dihydropyrimidinase
   5,6-Dihydrouracil + H2O_c ⇌ 3-Ureidopropionate  (cytosol )

30. dihydropyrimidinase
   5,6-Dihydrothymine + H2O_c ⇌ 3-Ureidoisobutyrate  (cytosol )

31. beta-ureidopropionase
   3-Ureidoisobutyrate + H2O_c → 3-Aminoisobutanoate + CO2_c + NH3_c  (cytosol )

32. carbamoyl-phosphate synthase family protein
   2 ATP_m + L-Glutamine_m + HCO3- + H2O_m → 2 ADP_m + Orthophosphate_m + L-Glutamate_m + Carbamoyl phosphate  (mitochondrion )

33. uridine 5'-monophosphate synthase / UMP synthase (PYRE-F) (UMPS)
   Orotidine 5'-phosphate → UMP + CO2_c  (cytosol )

34. thioredoxin reductase 2 / NADPH-dependent thioredoxin reductase 2 (NTR2)
   Oxidized thioredoxin + NADPH + H+_c → Thioredoxin + NADP+  (cytosol )

35. ribonucleoside-diphosphate reductase small chain, putative / ribonucleotide reductase, putative
   Thioredoxin + UDP → dUDP + Oxidized thioredoxin + H2O_c  (cytosol )

36. ribonucleoside-diphosphate reductase small chain, putative / ribonucleotide reductase, putative
   Thioredoxin + CDP → dCDP + Oxidized thioredoxin + H2O_c  (cytosol )